A KEGG organism pathway
Organism: Anabaena sp. 90 (Prokaryotes > Bacteria > Cyanobacteriota > Anabaena)
Projected from a reference pathway through KEGG orthologs, so not all of it need apply to this organism.
Only part of this genome's gene assignments is listed here.

## Reaction sequence 1
1. Oxaloacetate + Acetyl-CoA <=> Citrate. Citrate + CoA <=> Acetyl-CoA + H2O + Oxaloacetate (R00351, EC 2.3.3.1). Catalysed by citrate synthase: ANA_C12400.
2. Citrate <=> Isocitrate. Citrate <=> cis-Aconitate + H2O (R01325, EC 4.2.1.3). Catalysed by aconitate hydratase 2 / 2-methylisocitrate dehydratase: acnB (ANA_C20063). Then: Isocitrate <=> cis-Aconitate + H2O (R01900, EC 4.2.1.3). Catalysed by aconitate hydratase 2 / 2-methylisocitrate dehydratase: acnB. Alternatively: Citrate <=> Isocitrate (R01324, EC 4.2.1.3). Catalysed by aconitate hydratase 2 / 2-methylisocitrate dehydratase: acnB.
3. Isocitrate => 2-Oxoglutarate. Isocitrate + NADP+ <=> Oxalosuccinate + NADPH + H+ (R01899, EC 1.1.1.42). Catalysed by isocitrate dehydrogenase: ANA_C10752. Then: Oxalosuccinate <=> 2-Oxoglutarate + CO2 (R00268, EC 1.1.1.42). Catalysed by isocitrate dehydrogenase: ANA_C10752. Alternatively: Isocitrate + NADP+ <=> 2-Oxoglutarate + CO2 + NADPH + H+ (R00267, EC 1.1.1.42). Catalysed by isocitrate dehydrogenase: ANA_C10752.

## Reaction sequence 2
1. Pyruvate + Thiamin diphosphate => 2-(alpha-Hydroxyethyl)thiamine diphosphate. Pyruvate + Thiamin diphosphate <=> 2-(alpha-Hydroxyethyl)thiamine diphosphate + CO2 (R00014, EC 1.2.4.1). Catalysed by pyruvate dehydrogenase E1 component subunit alpha: ANA_C20155; pyruvate dehydrogenase E1 component subunit beta: tkt (ANA_C20552).
2. 2-(alpha-Hydroxyethyl)thiamine diphosphate + Enzyme N6-(lipoyl)lysine <=> [Dihydrolipoyllysine-residue acetyltransferase] S-acetyldihydrolipoyllysine + Thiamin diphosphate (R03270, EC 1.2.4.1). Catalysed by pyruvate dehydrogenase E1 component subunit alpha: ANA_C20155; pyruvate dehydrogenase E1 component subunit beta: tkt.
3. [Dihydrolipoyllysine-residue acetyltransferase] S-acetyldihydrolipoyllysine <=> Acetyl-CoA + Enzyme N6-(dihydrolipoyl)lysine. Acetyl-CoA + Enzyme N6-(dihydrolipoyl)lysine <=> CoA + [Dihydrolipoyllysine-residue acetyltransferase] S-acetyldihydrolipoyllysine (R02569, EC 2.3.1.12). Catalysed by pyruvate dehydrogenase E2 component (dihydrolipoyllysine-residue acetyltransferase): ANA_C20360.
* Alternative to steps 1-3: Pyruvate => Acetyl-CoA. Pyruvate + CoA + NAD+ <=> Acetyl-CoA + CO2 + NADH + H+ (R00209, EC 1.2.1.104). Catalysed by pyruvate dehydrogenase E1 component subunit alpha: ANA_C20155; pyruvate dehydrogenase E1 component subunit beta: tkt; dihydrolipoyl dehydrogenase: lpdA (ANA_C12570); pyruvate dehydrogenase E2 component (dihydrolipoyllysine-residue acetyltransferase): ANA_C20360. Alternatively: 2 Reduced ferredoxin + Acetyl-CoA + CO2 + 2 H+ <=> 2 Oxidized ferredoxin + Pyruvate + CoA (R01196, EC 1.2.7.1). Catalysed by pyruvate-ferredoxin/flavodoxin oxidoreductase: nifJ (ANA_C11949), nifJ (ANA_C13770). Alternatively: Pyruvate + CoA + Oxidized flavodoxin <=> Acetyl-CoA + CO2 + Reduced flavodoxin (R10866, EC 1.2.8.1). Catalysed by pyruvate-ferredoxin/flavodoxin oxidoreductase: nifJ.
4. Enzyme N6-(dihydrolipoyl)lysine <=> Enzyme N6-(lipoyl)lysine. Enzyme N6-(dihydrolipoyl)lysine + NAD+ <=> Enzyme N6-(lipoyl)lysine + NADH + H+ (R07618, EC 1.8.1.4). Catalysed by dihydrolipoyl dehydrogenase: lpdA.

## Reaction sequence 3 (genes listed for only part of it)
1. Acetyl-CoA + Oxaloacetate <=> Citrate. Reaction R00351 (ANA_C12400), as in step 1 of reaction sequence 1.
2. Citrate <=> Isocitrate. Reaction R01325 (acnB), as in step 2 of reaction sequence 1. Then: Reaction R01900 (acnB), as in step 2 of reaction sequence 1. Alternatively: Reaction R01324 (acnB), as in step 2 of reaction sequence 1.
3. Isocitrate => 2-Oxoglutarate. Reaction R01899 (ANA_C10752), as in step 3 of reaction sequence 1. Then: Reaction R00268 (ANA_C10752), as in step 3 of reaction sequence 1. Alternatively: Reaction R00267 (ANA_C10752), as in step 3 of reaction sequence 1.
4. 2-Oxoglutarate + Enzyme N6-(lipoyl)lysine => [Dihydrolipoyllysine-residue succinyltransferase] S-succinyldihydrolipoyllysine. Reaction R00621 then R03316 or R01700.
5. [Dihydrolipoyllysine-residue succinyltransferase] S-succinyldihydrolipoyllysine <=> Succinyl-CoA + Enzyme N6-(dihydrolipoyl)lysine. Reaction R02570.
6. Enzyme N6-(dihydrolipoyl)lysine <=> Enzyme N6-(lipoyl)lysine. Reaction R07618 (lpdA), as in step 4 of reaction sequence 2.
7. Succinyl-CoA <=> Succinate. ATP + Succinate + CoA <=> ADP + Orthophosphate + Succinyl-CoA (R00405, EC 6.2.1.5). Catalysed by succinyl-CoA synthetase alpha subunit: sucD (ANA_C10910); succinyl-CoA synthetase beta subunit: sucC (ANA_C10909).
8. Succinate <=> Fumarate. Quinone + Succinate <=> Hydroquinone + Fumarate (R02164, EC 1.3.5.1). Catalysed by succinate dehydrogenase flavoprotein subunit: sdhA (ANA_C13099); succinate dehydrogenase iron-sulfur subunit: dhsB (ANA_C13616); succinate dehydrogenase cytochrome b subunit: hdrB (ANA_C13816).
9. Fumarate <=> (S)-Malate. (S)-Malate <=> Fumarate + H2O (R01082, EC 4.2.1.2). Catalysed by fumarate hydratase, class II: aspA (ANA_C10560).
10. (S)-Malate => Oxaloacetate. Reaction R00342 or R00361.

Name of this pathway: Citrate cycle (TCA cycle) - Anabaena sp. 90
KEGG pathway anb00020
Class: Metabolism > Carbohydrate metabolism

The citrate cycle (TCA cycle, Krebs cycle) is an important aerobic pathway for the final steps of the oxidation of carbohydrates and fatty acids. The cycle starts with acetyl-CoA, the activated form of acetate, derived from glycolysis and pyruvate oxidation for carbohydrates and from beta oxidation of fatty acids. The two-carbon acetyl group in acetyl-CoA is transferred to the four-carbon compound of oxaloacetate to form the six-carbon compound of citrate. In a series of reactions two carbons in citrate are oxidized to CO2 and the reaction pathway supplies NADH for use in the oxidative phosphorylation and other metabolic processes. The pathway also supplies important precursor metabolites including 2-oxoglutarate. At the end of the cycle the remaining four-carbon part is transformed back to oxaloacetate. According to the genome sequence data, many organisms seem to lack genes for the full cycle, but contain genes for specific segments.

## Modules complete in this genome
* Citrate cycle, first carbon oxidation, oxaloacetate => 2-oxoglutarate (M00010)
* Pyruvate oxidation, pyruvate => acetyl-CoA (M00307)
